One subsystem of AGORA2 Streptococcus agalactiae BSU174, a genome-scale metabolic model of Streptococcus agalactiae BSU174, version 2.01: 3 reactions and 3 genes.

reaction | equation | compartment | EC | gene rule | PMID
6, 7-Dihydropteridine Reductase | 6,7-dihydrobiopterin + H+ + NADH -> NAD+ + 5,6,7,8-tetrahydrobiopterin | cytosol | 1.5.1.34 | SAG0107_RS115090 or SAG0107_RS117230 | -
GTP Cyclohydrolase I | GTP + H2O -> 7,8-dihydroneopterin 3-triphosphate(4-) + Formate + H+ | cytosol | 3.5.4.16 | 1105234.3.574_1.peg | -
NADPH:6, 7-Dihydropteridine Oxidoreductase Ec:1.5.1.34 | 6,7-dihydrobiopterin + H+ + NADPH -> NADP+ + 5,6,7,8-tetrahydrobiopterin | cytosol | - | SAG0107_RS115090 or SAG0107_RS117230 | -

Genes: SAG0107_RS115090, SAG0107_RS117230, 1105234.3.574_1.peg

Subsystem: Tetrahydrobiopterin metabolism